One subsystem of Gut microbiome atlas model msp_1747, a genome-scale metabolic model of Faecalicatena fissicatena (metagenomic species pangenome msp_1747): 8 reactions.
The model file names no subsystems; reactions are grouped by the subsystem or pathway that their identifiers have in BiGG, VMH, KEGG or MetaCyc, so a group may be only a fragment of its pathway.

reaction | equation | compartment | EC | gene rule | PMID
ATP:D-glucose 6-phosphotransferase | ATP + D-Glucose => ADP + D-glucose-6-phosphate | cytosol | 2.7.1.1, 2.7.1.2 | - | -
1D-myo-inositol-3-phosphate lyase (isomerizing) | D-glucose-6-phosphate <=> Inositol 3-phosphate | cytosol | 5.5.1.4 | - | -
1D-myo-Inositol 3-phosphate phosphahydrolase | H2O + Inositol 3-phosphate => Phosphate + H+ + L-Inositol | cytosol | 3.1.3.25 | - | -
myo-Inositol:NAD+ 2-oxidoreductase | NADH + H+ + 2-Inosose => NAD + L-Inositol | cytosol | 1.1.1.18 | - | -
dTTP:alpha-D-glucose-1-phosphate thymidylyltransferase | Glucose-1-phosphate + TTP <=> PPi + dTDPglucose | cytosol | 2.7.7.24, 2.7.7.33 | - | -
dTDPglucose 4,6-hydro-lyase | dTDPglucose => H2O + dTDP-4-oxo-6-deoxy-D-glucose | cytosol | 4.2.1.46 | - | -
dTDP-4-dehydro-6-deoxy-D-glucose 3,5-epimerase | dTDP-4-oxo-6-deoxy-D-glucose <=> dTDP-4-oxo-L-rhamnose | cytosol | 5.1.3.13 | - | -
dTDP-6-deoxy-L-mannose:NADP+ 4-oxidoreductase | NADPH + H+ + dTDP-4-oxo-L-rhamnose => NADP + dTDP-rhamnose | cytosol | 1.1.1.133 | - | -

Subsystem: Streptomycin biosynthesis